Riboflavin, FMN and FAD metabolism in Streptococcus pneumoniae R6
Subsystem of Streptococcus_pneumoniae_R6_SEED_model (yw595/SEED), a genome-scale metabolic model of Streptococcus pneumoniae R6. It holds 8 reactions and 5 genes.

1. GTP 7,8-8,9-dihydrolase (pyrophosphate-forming) (rxn00300), EC 3.5.4.25
   3 H2O + GTP => PPi + Formate + H+ + 2,5-Diamino-6-(5'-phosphoribosylamino)-4-pyrimidineone  (cytosol)
   Genes: peg.162

2. 2,5-Diamino-6-hydroxy-4-(5-phosphoribosylamino)-pyrimidine (rxn02475), EC 3.5.4.26
   H2O + H+ + 2,5-Diamino-6-(5'-phosphoribosylamino)-4-pyrimidineone => NH3 + 5-Amino-6--5-phosphoribosylaminouracil  (cytosol)
   Genes: peg.164

3. 5-amino-6-(5-phosphoribitylamino)uracil:NADP+ 1'-oxidoreductase (rxn02474), EC 1.1.1.193
   NADP + 5-Amino-6--5-phosphoribitylaminouracil <=> NADPH + H+ + 5-Amino-6--5-phosphoribosylaminouracil  (cytosol)
   Genes: peg.164

4. 3,4-Dihydroxy-2-butanone 4-phosphate synthase (rxn05040), EC 4.1.99.12
   D-Ribulose5-phosphate => Formate + H+ + 3-4-dihydroxy-2-butanone4-phosphate  (cytosol)
   Genes: peg.162

5. 6,7-Dimethyl-8-(1-D-ribityl)lumazine:6,7-dimethyl-8-(1-D-ribityl) (rxn03080), EC 2.5.1.78
   4--1-D-Ribitylamino-5-aminouracil + 3-4-dihydroxy-2-butanone4-phosphate <=> 2 H2O + Phosphate + H+ + 6-7-Dimethyl-8--1-D-ribityllumazine  (cytosol)
   Genes: peg.161

6. 6,7-Dimethyl-8-(1-D-ribityl)lumazine:6,7-dimethyl-8-(1-D-ribityl) (rxn00048), EC 2.5.1.9
   2 6-7-Dimethyl-8--1-D-ribityllumazine => Riboflavin + 4--1-D-Ribitylamino-5-aminouracil  (cytosol)
   Genes: peg.163

7. ATP:riboflavin 5'-phosphotransferase (rxn00392), EC 2.7.1.26
   ATP + Riboflavin <=> ADP + FMN  (cytosol)
   Genes: peg.1017

8. ATP:FMN adenylyltransferase (rxn00122), EC 2.7.7.2
   ATP + FMN => PPi + FAD  (cytosol)
   Genes: peg.1017